AGORA2 Escherichia coli CUMT8: N-glycan degradation
Organism: Escherichia coli CUMT8
6 reactions and 5 genes.

- CMP-N-acetyl-beta-neuraminate(2-) + alpha-N-acetylneuraminosyl-(2->3)-beta-D-galactosyl-(1->4)-beta-D-glucosylceramide(1-) <=> CMP + GD3 + H+ in the cytosol. CMP-N-acetylneuraminate:alpha-N-acetylneuraminyl-2,3-beta-D-galactoside alpha-2,8-N-acetylneuraminyltransferase, encoded by ECMT8_RS16290.
- alpha-N-Acetylneuraminyl-2,3-beta-D-galactosyl-R + CMP-N-acetyl-beta-neuraminate(2-) <=> alpha-N-Acetylneuraminyl-2,8-alpha-N-acetylneuraminyl-2,3-beta-D- galactosyl-R + CMP + H+ in the cytosol. CMP-N-acetylneuraminate:alpha-N-acetylneuraminyl-2,3-beta-D-galactoside alpha-2,8-N-acetylneuraminyltransferase, encoded by ECMT8_RS16290.
- N-acetylneuraminate + GT1b <=> GQ1 + H2O in the cytosol. Acylneuraminyl hydrolase, encoded by WP_000871517.1.
- N-acetylneuraminate + D-galactosyl-N-acylsphingosine + H+ <=> N-Acetylneuraminyl-Galactosylceramide + H2O in the cytosol. Acylneuraminyl hydrolase, encoded by WP_000871517.1.
- ganglioside GM1 + H2O <=> N-Acetyl-D-galactosaminyl-1,4-beta-N-acetylneuraminyl-2,3-alpha-D- galactosyl-1,4-beta-D-glucosylceramide + D-Galactose in the cytosol. D-Galactosyl-N-acetyl-D-galactosaminyl-(N-acetylneuraminyl)-D- galactosyl-D-glucosylceramide galactohydrolase, encoded by ECMT8_RS15945.
- D-Galactosyl-1,4-beta-D-glucosyl-R + UDP-D-galactose(2-) <=> D-Galactosyl-1,3-beta-D-galactosyl-1,4-beta-D-glucosyl-R + H+ + UDP in the cytosol. UDP-alpha-D-galactose:D-galactosyl-(1->4)-beta-D-glucosyl-R 3-beta-galactosyltransferase, encoded by ECMT8_RS04080 or WP_000139667.1.